Automatically generated model for Zebrafish-Full-het - Zebrafish-Full-het (SimonLammmm/ad-pd-retinoid): Purine and Pyrimidine Biosynthesis
Organism: an organism or community that the file does not name
17 reactions.
The model file names no subsystems; reactions are grouped by the subsystem or pathway that their identifiers have in BiGG, VMH, KEGG or MetaCyc, so a group may be only a fragment of its pathway.

- H2O + ATP + L-Glutamine + UTP -> ADP + Phosphate + L-Glutamate + CTP in the cytoplasm. UTP:L-glutamine amido-ligase (ADP-forming) [cytosol] (EC 6.3.4.2), no gene assigned.
- Orotidine 5'-phosphate -> CO2 + UMP in the cytoplasm. orotidine-5'-phosphate carboxy-lyase (UMP-forming) [cytosol] (EC 4.1.1.23), no gene assigned.
- L-Aspartate + Carbamoyl phosphate <-> Phosphate + N-Carbamoyl-L-aspartate in the cytoplasm. carbamoyl-phosphate:L-aspartate carbamoyltransferase [cytosol] (EC 2.1.3.2), no gene assigned.
- H2O + (S)-Dihydroorotate <-> N-Carbamoyl-L-aspartate in the cytoplasm. (S)-dihydroorotate amidohydrolase [cytosol] (EC 3.5.2.3), no gene assigned.
- Diphosphate + Orotidine 5'-phosphate <-> 5-Phospho-alpha-D-ribose 1-diphosphate + Orotate in the cytoplasm. Orotidine-5'-phosphate:diphosphate phospho-alpha-D-ribosyl-transferase [cytosol] (EC 2.4.2.10), no gene assigned.
- H2O + L-Glutamine + 5-Phospho-alpha-D-ribose 1-diphosphate -> Diphosphate + L-Glutamate + 5-Phospho-beta-D-ribosylamine in the cytoplasm. 5-phosphoribosylamine:diphosphate phospho-alpha-D-ribosyltransferase (glutamate-amidating) [cytosol] (EC 2.4.2.14), no gene assigned.
- 10-Formyltetrahydrofolate + N1-(5-Phospho-D-ribosyl)glycinamide <-> 5,6,7,8-Tetrahydrofolate + N2-Formyl-N1-(5-phospho-D-ribosyl)glycinamide in the cytoplasm. 10-Formyltetrahydrofolate:5'-phosphoribosylglycinamide formyltransferase [cytosol] (EC 2.1.2.2), no gene assigned.
- H2O + ATP + L-Glutamine + N2-Formyl-N1-(5-phospho-D-ribosyl)glycinamide -> ADP + Phosphate + L-Glutamate + 2-(Formamido)-N1-(5-phospho-D-ribosyl)acetamidine in the cytoplasm. 5'-Phosphoribosylformylglycinamide:L-glutamine amido-ligase (ADP-forming) [cytosol] (EC 6.3.5.3), no gene assigned.
- ATP + 2-(Formamido)-N1-(5-phospho-D-ribosyl)acetamidine -> ADP + Phosphate + 5-amino-1-(5-phospho-D-ribosyl)imidazole in the cytoplasm. 2-(Formamido)-N1-(5-phosphoribosyl)acetamidine cyclo-ligase (ADP-forming) [cytosol] (EC 6.3.3.1), no gene assigned.
- (S)-2-[5-Amino-1-(5-phospho-D-ribosyl)imidazole-4-carboxamido]succinate <-> Fumarate + 5-Amino-1-(5-Phospho-D-ribosyl)imidazole-4-carboxamide in the cytoplasm. 1-(5'-Phosphoribosyl)-5-amino-4-(N-succinocarboxamide)-imidazole AMP-lyase [cytosol] (EC 4.3.2.2), no gene assigned.
- 10-Formyltetrahydrofolate + 5-Amino-1-(5-Phospho-D-ribosyl)imidazole-4-carboxamide -> 5,6,7,8-Tetrahydrofolate + 5-Formamido-1-(5-phospho-D-ribosyl)imidazole-4-carboxamide in the cytoplasm. 10-Formyltetrahydrofolate:5'-phosphoribosyl-5-amino-4-imidazolecarboxamide formyltransferase [cytosol] (EC 2.1.2.3), no gene assigned.
- H2O + IMP <-> 5-Formamido-1-(5-phospho-D-ribosyl)imidazole-4-carboxamide in the cytoplasm. IMP 1,2-hydrolase (decyclizing) [cytosol] (EC 2.1.2.3), no gene assigned.
- N6-(1,2-Dicarboxyethyl)-AMP <-> AMP + Fumarate in the cytoplasm. N6-(1,2-dicarboxyethyl)AMP AMP-lyase (fumarate-forming) [cytosol] (EC 4.3.2.2), no gene assigned.
- H2O + NAD+ + IMP -> NADH + H+ + Xanthosine 5'-phosphate in the cytoplasm. IMP:NAD+ oxidoreductase [cytosol] (EC 1.1.1.205), no gene assigned.
- H2O + ATP + L-Glutamine + Xanthosine 5'-phosphate -> Diphosphate + AMP + L-Glutamate + GMP in the cytoplasm. Xanthosine-5'-phosphate:L-glutamine amido-ligase (AMP-forming) [cytosol] (EC 6.3.5.2), no gene assigned.
- NADPH + H+ + GMP -> NADP+ + Ammonia + IMP in the cytoplasm. inosine-5'-phosphate:NADP+ oxidoreductase (aminating); [cytosol] (EC 1.7.1.7), no gene assigned.
- GTP + L-Aspartate + IMP -> Phosphate + GDP + N6-(1,2-Dicarboxyethyl)-AMP in the cytoplasm. IMP:L-aspartate ligase (GDP-forming) [cytosol] (EC 6.3.4.4), no gene assigned.